Path2Models BMID000000142643: Taurine and hypotaurine metabolism
Organism: Nostoc sp. (strain ATCC 29411 / PCC 7524)
4 reactions and 7 genes.
The model assigns no subsystems; reactions are grouped by the KEGG pathway of their KEGG reaction, so a group may be only a fragment of its pathway. Arrows are two-way because the pipeline did not curate directions.

1. L-Alanine:NAD+ oxidoreductase (deaminating), EC 1.4.1.1
   H2O + L-alanine zwitterion + NAD(+) ⇌ H(+) + NADH(2-) + NH4(+) + pyruvate  (intracellular)
   Genes: Nos7524_3675 or Nos7524_0255
   KEGG R00396

2. L-glutamate:NAD+ oxidoreductase (deaminating), EC 1.4.1.2, 1.4.1.3, 1.4.1.4
   H2O + NAD(+) + L-glutamate ⇌ H(+) + NADH(2-) + NH4(+) + 2-oxoglutarate  (intracellular)
   Genes: Nos7524_0769 or Nos7524_3500 or Nos7524_4807
   KEGG R00243

3. (5-L-glutamyl)-peptide:taurine 5-glutamyltransferase, EC 2.3.2.2
   taurine + (5-L-Glutamyl)-peptide ⇌ a peptide + 5-Glutamyl-taurine  (intracellular)
   Genes: Nos7524_0628
   KEGG R01687

4. ATP:acetate phosphotransferase, EC 2.7.2.1, 2.7.2.15
   acetyl phosphate(2-) + ADP ⇌ acetate + ATP  (intracellular)
   Genes: Nos7524_5253
   KEGG R00315